SRR9206222.asm1 (Gibbons-Lab/2021_microbiome_course_data): Alanine and Aspartate Metabolism
Organism: an organism or community that the file does not name
9 reactions and 12 genes.
The model file names no subsystems; reactions are grouped by the subsystem or pathway that their identifiers have in BiGG, VMH, KEGG or MetaCyc, so a group may be only a fragment of its pathway.

1. Alanine racemase, EC 5.1.1.1
   L-Alanine ⇌ D-Alanine  (cytosol)
   Genes: k141_103_14 or k141_37_113
   Rhea 20249, 20250; KEGG R00401; MetaNetX MNXR95693

2. L-alanine transaminase, EC 2.6.1.2
   2-Oxoglutarate + L-Alanine ⇌ L-Glutamate + Pyruvate  (cytosol)
   Genes: k141_18_100 or k141_88_32
   Rhea 19453, 19454; KEGG R00258; MetaNetX MNXR95698

3. Aspartate transaminase, EC 2.6.1.1
   2-Oxoglutarate + L-Aspartate ⇌ L-Glutamate + Oxaloacetate  (cytosol)
   Genes: k141_18_100 or k141_68_227 or k141_88_32
   Rhea 21824, 21825; KEGG R00355; MetaNetX MNXR96079

4. L-asparaginase, EC 3.5.1.1, 3.5.1.38, 3.5.5.4
   L-Asparagine + H2O → L-Aspartate + Ammonium  (periplasm)
   Genes: k141_104_9 or k141_32_48
   Rhea 21016, 21017; KEGG R00485; MetaNetX MNXR96056

5. L-asparaginase, EC 3.5.1.1, 3.5.1.38, 3.5.5.4
   L-Asparagine + H2O → L-Aspartate + Ammonium  (cytosol)
   Genes: k141_104_9 or k141_32_48 or k141_65_45
   Rhea 21016, 21017; KEGG R00485; MetaNetX MNXR96056

6. Asparagine synthase (glutamine-hydrolysing), EC 6.3.5.4
   L-Aspartate + ATP + L-Glutamine + H2O → AMP + L-Asparagine + L-Glutamate + H+ + Diphosphate  (cytosol)
   Genes: k141_32_70 or k141_65_45
   Rhea 12228, 12229; KEGG R00578; MetaNetX MNXR96059

7. Asparagine synthetase, EC 6.3.1.1, 6.3.5.4
   L-Aspartate + ATP + Ammonium → AMP + L-Asparagine + H+ + Diphosphate  (cytosol)
   Genes: k141_104_9 or k141_32_70 or k141_98_108
   Rhea 11372, 11373; KEGG R00483; MetaNetX MNXR96060

8. L-aspartate oxidase, EC 1.4.3.16, 1.4.3.2
   L-Aspartate + H2O + O2 → Hydrogen peroxide + Ammonium + Oxaloacetate  (cytosol)
   Genes: k141_91_284
   Rhea 19025, 19026; KEGG R00357; MetaNetX MNXR96088

9. L-aspartase, EC 4.3.1.1
   L-Aspartate → Fumarate + Ammonium  (cytosol)
   Genes: k141_104_11
   Rhea 16601, 16602; KEGG R00490; MetaNetX MNXR96099